One subsystem of Path2Models BMID000000142398, a genome-scale metabolic model of Chlamydia trachomatis L1/115: 12 reactions and 16 genes.
The model assigns no subsystems; reactions are grouped by the KEGG pathway of their KEGG reaction, so a group may be only a fragment of its pathway. Arrows are two-way because the pipeline did not curate directions.

1. ATP:L-aspartate 4-phosphotransferase, EC 2.7.2.4
   ATP + L-aspartate(1-) <-> 4-phosphonato-L-aspartic acid(2-) + ADP  (intracellular)
   Genes: L1115_00376 or MetaCyc_GJU4_383_MONOMER or MetaCyc_GJU4_713_MONOMER

2. L-Aspartate-4-semialdehyde:NADP+ oxidoreductase (phosphorylating), EC 1.2.1.11
   H(+) + 4-phosphonato-L-aspartic acid(2-) + NADPH <-> L-aspartate 4-semialdehyde + NADP(+) + phosphate  (intracellular)
   Genes: L1115_00377 or MetaCyc_GJU4_384_MONOMER

3. L-aspartate-4-semialdehyde hydro-lyase [adding pyruvate and cyclizing; (2S,4S)-4-hydroxy-2,3,4,5-tetrahydrodipicolinate-forming], EC 4.3.3.-, 4.3.3.7
   pyruvate + L-aspartate 4-semialdehyde <-> H(+) + H2O + (4S)-4-hydroxy-2,3,4,5-tetrahydro-(2S)-dipicolinate  (intracellular)
   Genes: L1115_00375 or MetaCyc_GJU4_382_MONOMER

4. L-homoserine:NADP+ oxidoreductase, EC 1.1.1.3
   H(+) + L-aspartate 4-semialdehyde + NADPH <-> L-homoserine zwitterion + NADP(+)  (intracellular)
   Genes: MetaCyc_GJU4_383_MONOMER

5. 2,3,4,5-Tetrahydrodipicolinate:NADP+ oxidoreductase, EC 1.3.1.26
   H(+) + NADPH + (S)-2,3-dihydrodipicolinate <-> (S)-2,3,4,5-tetrahydrodipicolinate(2-) + NADP(+)  (intracellular)
   Genes: L1115_00378

6. LL-2,6-diaminoheptanedioate:2-oxoglutarate aminotransferase, EC 2.6.1.83
   H(+) + H2O + (S)-2,3,4,5-tetrahydrodipicolinate(2-) + L-glutamate <-> 2-oxoglutarate + (2S,6S)-2,6-diaminopimelic acid dizwitterion  (intracellular)
   Genes: L1115_00405 or MetaCyc_GJU4_412_MONOMER

7. LL-2,6-Diaminoheptanedioate 2-epimerase, EC 5.1.1.7
   (2S,6S)-2,6-diaminopimelic acid dizwitterion <-> meso-2,6-diaminopimelic acid dizwitterion  (intracellular)
   Genes: L1115_00449 or MetaCyc_GJU4_456_MONOMER

8. UDP-N-acetylmuramoyl-L-alanyl-D-glutamate:(L)-meso-2,6-diaminoheptanedioate gamma-ligase (ADP-forming), EC 6.3.2.13
   H(+) + UDP-N-acetylmuramoyl-L-alanyl-D-gamma-glutamyl-meso-2,6-diaminoheptanedioate(4-) + ADP + phosphate <-> ATP + meso-2,6-diaminopimelic acid dizwitterion + UDP-N-acetylmuramoyl-L-alanyl-D-glutamate(4-)  (intracellular)
   Genes: L1115_00275 or MetaCyc_GJU4_283_MONOMER

9. meso-2,6-diaminoheptanedioate carboxy-lyase (L-lysine-forming), EC 4.1.1.20
   H(+) + meso-2,6-diaminopimelic acid dizwitterion <-> CO(2) + L-lysinium(1+)  (intracellular)

10. 2,3,4,5-Tetrahydrodipicolinate:NAD+ oxidoreductase, EC 1.3.1.26
   H(+) + NADH(2-) + (S)-2,3-dihydrodipicolinate <-> (S)-2,3,4,5-tetrahydrodipicolinate(2-) + NAD(+)  (intracellular)
   Genes: L1115_00378

11. R04336, EC 3.5.99.-
   H(+) + H2O + (S)-2,3,4,5-tetrahydrodipicolinate(2-) <-> (S)-2-amino-6-oxopimelate  (intracellular)

12. UDP-N-acetylmuramoyl-L-alanyl-D-glutamyl-meso-2,6-diaminoheptanedioate:D-alanyl-D-alanine ligase(ADP-forming), EC 6.3.2.10, 6.3.2.15
   H(+) + UDP-N-acetylmuramoyl-L-alanyl-D-glutamyl-6-carboxy-L-lysyl-D-alanyl-D-alanine + ADP + phosphate <-> UDP-N-acetylmuramoyl-L-alanyl-D-gamma-glutamyl-meso-2,6-diaminoheptanedioate(4-) + ATP + D-alanyl-D-alanine  (intracellular)
   Genes: L1115_00805 or MetaCyc_GJU4_805_MONOMER

Genes: L1115_00376, MetaCyc_GJU4_383_MONOMER, MetaCyc_GJU4_713_MONOMER, L1115_00377, MetaCyc_GJU4_384_MONOMER, L1115_00405, MetaCyc_GJU4_412_MONOMER, L1115_00805, MetaCyc_GJU4_805_MONOMER, L1115_00375, MetaCyc_GJU4_382_MONOMER, L1115_00378, L1115_00449, MetaCyc_GJU4_456_MONOMER, L1115_00275, MetaCyc_GJU4_283_MONOMER

Subsystem: Lysine biosynthesis